iCN718 strain model 1100841.3: Pyruvate metabolism
Organism: Acinetobacter baumannii strain 1100841.3
19 reactions and 27 genes.

- L-Malate + NAD+ -> CO2 + NADH + Pyruvate in the cytosol. Malic enzyme (NAD) (EC 1.1.1.38, 1.1.1.39), encoded by ABAYE1138.
- ATP C10H12N5O13P3 + H2O + Pyruvate -> AMP C10H12N5O7P + 2 H+ + Phosphoenolpyruvate + Phosphate in the cytosol. Phosphoenolpyruvate synthase (EC 2.7.9.2), encoded by ABAYE1391.
- CO2 + H2O + Phosphoenolpyruvate -> H+ + Oxaloacetate + Phosphate in the cytosol. Phosphoenolpyruvate carboxylase (EC 4.1.1.31), encoded by ABAYE0028.
- GTP C10H12N5O14P3 + Oxaloacetate <-> CO2 + GDP C10H12N5O11P2 + Phosphoenolpyruvate in the cytosol. Phosphoenolpyruvate carboxykinase (GTP) (EC 4.1.1.32), encoded by ABAYE0818.
- ITP C10H11N4O14P3 + Oxaloacetate <-> CO2 + IDP C10H11N4O11P2 + Phosphoenolpyruvate in the cytosol. ITPOXAL, no gene assigned.
- D-Lactate + NAD+ <-> H+ + NADH + Pyruvate in the cytosol. D-lactate dehydrogenase (EC 1.1.1.28), encoded by ABAYE3796.
- L-Lactate + NAD+ <-> H+ + NADH + Pyruvate in the cytosol. L-lactate dehydrogenase (EC 1.1.1.27), encoded by lldD [ABAYE3797].
- CO2 + Pyruvate <-> Enol-oxaloacetate in the cytosol. L24DC, encoded by ABAYE1027.
- L-Malate + NADP+ -> CO2 + NADPH + Pyruvate in the cytosol. Malic enzyme (NADP) (EC 1.1.1.40), encoded by ABAYE1138.
- FAD + L-Malate -> FADH2 + Oxaloacetate in the cytosol. (S)-Malate:(acceptor) oxidoreductase (EC 1.1.5.4), encoded by ABAYE2869.
- Acetaldehyde + H2O + NADP+ <-> Acetate + 2 H+ + NADPH in the cytosol. Aldehyde dehydrogenase (acetaldehyde, NADP) (EC 1.2.1.-, 1.2.1.4, 1.2.1.5), encoded by ABAYE1028 or ABAYE1460 or ABAYE2333 or ABAYE2837.
- Acetate + ATP C10H12N5O13P3 <-> Acetyl phosphate + ADP C10H12N5O10P2 in the cytosol. Acetate kinase (EC 2.7.2.1, 2.7.2.15), encoded by ABAYE3282.
- Acetyl-CoA + Phosphate <-> Acetyl phosphate + CoA in the cytosol. Phosphotransacetylase (EC 2.3.1.8), encoded by ABAYE1138 or ABAYE3283.
- Acetate + ATP C10H12N5O13P3 <-> Acetyl-adenylate + Diphosphate in the cytosol. AADb, encoded by ABAYE0179 or ABAYE1413 or ABAYE3766.
- Acetyl-adenylate + CoA <-> Acetyl-CoA + AMP C10H12N5O7P in the cytosol. AADa, encoded by ABAYE0179 or ABAYE1413 or ABAYE3766.
- 2 Acetyl-CoA -> Acetoacetyl-CoA + CoA in the cytosol. Acetyl-CoA C-acetyltransferase (EC 2.3.1.9), encoded by ABAYE0629 or ABAYE0638 or ABAYE1916 or ABAYE2307.
- Hydroxy ethyl Thiamin diphosphate + Lipoamide C8H15NOS2 <-> S-Acetyldihydrolipoamide + Thiamine diphosphate in the cytosol. 2-alpha-Hydroxyethylthiamine diphosphate lipoamide, encoded by ABAYE0157 or (ABAYE1947 or ABAYE1948).
- Reduced glutathione + Methylglyoxal <-> (R)-S-Lactoylglutathione in the cytosol. Lactoylglutathione lyase (EC 4.4.1.5), encoded by ABAYE1052.
- H2O + (R)-S-Lactoylglutathione -> Reduced glutathione + H+ + D-Lactate in the cytosol. Hydroxyacylglutathione hydrolase (EC 3.1.2.6), encoded by ABAYE1362 or ABAYE1940.